Pentose phosphate pathway in Pseudomonas aeruginosa UCBPP-PA14
Subsystem of Pseudomonas aeruginosa UCBPP-PA14 ABTGC (ccomee/python-file), a genome-scale metabolic model of Pseudomonas aeruginosa UCBPP-PA14. It holds 11 reactions and 12 genes.

reaction | equation | compartment | EC | gene rule | PMID
rJB00278: quinoprotein glucose dehydrogenase | D-Glucose [extracellular] + Ubiquinone-8 [cytosol] → Gluconolactone [extracellular] + Ubiquinol-8 [cytosol] | several | 1.1.5.2 | gcd [PA14_34970] | -
rxn13836: Gluconolactonase | H2O [cytosol] + Gluconolactone [extracellular] → H+ [cytosol] + GLCN [extracellular] | several | - | PA14_09550 or PA14_47490 | -
rxn01275: Gluconokinase | ATP + GLCN → ADP + 6-Phospho-D-gluconate | cytosol | 2.7.1.12 | gntK [PA14_34640] | -
rxn01477: 6-phosphogluconate dehydratase | 6-Phospho-D-gluconate ⇌ H2O + 2-Keto-3-deoxy-6-phosphogluconate | cytosol | 4.2.1.12 | edd [PA14_22910] | -
rxn03884: 2-dehydro-3-deoxy-phosphogluconate aldolase | 2-Keto-3-deoxy-6-phosphogluconate → Pyruvate + Glyceraldehyde3-phosphate | cytosol | 4.1.2.14, 4.1.2.55 | kdgA [PA14_23620] or edaA [PA14_23090] | -
rxn01200: transketolase | Glyceraldehyde3-phosphate + Sedoheptulose7-phosphate → ribose-5-phosphate + D-Xylulose5-phosphate | cytosol | 2.2.1.1 | tktA [PA14_07130] | -
rxn00770: phosphoribosylpyrophosphate synthetase | ATP + ribose-5-phosphate → AMP + PRPP | cytosol | 2.7.6.1 | prs [PA14_61770] | -
rxn01116: Ribulose 5-phosphate 3-epimerase | D-Xylulose5-phosphate → D-Ribulose5-phosphate | cytosol | 5.1.3.1 | rpe [PA14_07910] | -
rxn00777: ribose-5-phosphate isomerase | D-Ribulose5-phosphate → ribose-5-phosphate | cytosol | 5.3.1.6 | rpiA [PA14_04310] | -
rxn00785: Transketolase | D-fructose-6-phosphate + Glyceraldehyde3-phosphate → D-Xylulose5-phosphate + D-Erythrose4-phosphate | cytosol | 2.2.1.1 | tktA [PA14_07130] | -
rxn01333: transaldolase | D-fructose-6-phosphate + D-Erythrose4-phosphate → Glyceraldehyde3-phosphate + Sedoheptulose7-phosphate | cytosol | 2.2.1.2 | tal [PA14_27960] | -